Metabolic pathways - Hydrogenophaga sp. RAC07 (part 1 of 9)
KEGG pathway hyr01100
Organism: Hydrogenophaga sp. RAC07 (Prokaryotes > Bacteria > Betaproteobacteria > Hydrogenophaga)
Genes are placed on KEGG's reference pathway by orthology. The organism may not use every step.
Only part of this genome's gene assignments is listed here.
Class: Pathway map

Fatty acid biosynthesis, elongation (module M00083, complete in this genome):
1) Acetyl-[acyl-carrier protein] + Malonyl-[acyl-carrier protein] <=> Acetoacetyl-[acp]. Acetyl-[acyl-carrier protein] + Malonyl-[acyl-carrier protein] <=> Acetoacetyl-[acp] + CO2 + Acyl-carrier protein (R04355, EC 2.3.1.179, 2.3.1.41). Catalysed by 3-oxoacyl-[acyl-carrier-protein] synthase I: BSY239_3779; 3-oxoacyl-[acyl-carrier-protein] synthase II: fabF (BSY239_2523), BSY239_3790.
2) Acetoacetyl-[acp] <=> (3R)-3-Hydroxybutanoyl-[acyl-carrier protein]. (3R)-3-Hydroxybutanoyl-[acyl-carrier protein] + NADP+ <=> Acetoacetyl-[acp] + NADPH + H+ (R04533, EC 1.1.1.100). Catalysed by 3-oxoacyl-[acyl-carrier protein] reductase: fabG (BSY239_1884), fabG (BSY239_2525), BSY239_2631, BSY239_2786, BSY239_3361, BSY239_3776, BSY239_546.
3) (3R)-3-Hydroxybutanoyl-[acyl-carrier protein] <=> But-2-enoyl-[acyl-carrier protein]. (3R)-3-Hydroxybutanoyl-[acyl-carrier protein] <=> But-2-enoyl-[acyl-carrier protein] + H2O (R04428, EC 4.2.1.59). Catalysed by 3-hydroxyacyl-[acyl-carrier-protein] dehydratase: fabZ (BSY239_1943), BSY239_3786.
4) But-2-enoyl-[acyl-carrier protein] <=> Butyryl-[acp]. Butyryl-[acp] + NAD+ <=> But-2-enoyl-[acyl-carrier protein] + NADH + H+ (R04429, EC 1.3.1.9). Catalysed by enoyl-[acyl-carrier protein] reductase I: BSY239_1760. Alternatively: Butyryl-[acp] + NADP+ <=> But-2-enoyl-[acyl-carrier protein] + NADPH + H+ (R04430, EC 1.3.1.10). Catalysed by enoyl-[acyl-carrier protein] reductase I: BSY239_1760.
5) Butyryl-[acp] + Malonyl-[acyl-carrier protein] <=> 3-Oxohexanoyl-[acp]. Butyryl-[acp] + Malonyl-[acyl-carrier protein] <=> 3-Oxohexanoyl-[acp] + CO2 + Acyl-carrier protein (R04952, EC 2.3.1.179, 2.3.1.41). Catalysed by 3-oxoacyl-[acyl-carrier-protein] synthase I: BSY239_3779; 3-oxoacyl-[acyl-carrier-protein] synthase II: fabF, BSY239_3790.
6) 3-Oxohexanoyl-[acp] <=> (3R)-3-Hydroxyhexanoyl-[acyl-carrier protein]. (3R)-3-Hydroxyhexanoyl-[acyl-carrier protein] + NADP+ <=> 3-Oxohexanoyl-[acp] + NADPH + H+ (R04953, EC 1.1.1.100). Catalysed by 3-oxoacyl-[acyl-carrier protein] reductase: fabG, BSY239_2631, BSY239_2786, BSY239_3361, BSY239_3776, BSY239_546.
7) (3R)-3-Hydroxyhexanoyl-[acyl-carrier protein] <=> trans-Hex-2-enoyl-[acp]. (3R)-3-Hydroxyhexanoyl-[acyl-carrier protein] <=> trans-Hex-2-enoyl-[acp] + H2O (R04954, EC 4.2.1.59). Catalysed by 3-hydroxyacyl-[acyl-carrier-protein] dehydratase: fabZ, BSY239_3786.
8) trans-Hex-2-enoyl-[acp] <=> Hexanoyl-[acp]. Hexanoyl-[acp] + NAD+ <=> trans-Hex-2-enoyl-[acp] + NADH + H+ (R04955, EC 1.3.1.9). Catalysed by enoyl-[acyl-carrier protein] reductase I: BSY239_1760. Alternatively: Hexanoyl-[acp] + NADP+ <=> trans-Hex-2-enoyl-[acp] + NADPH + H+ (R04956, EC 1.3.1.10). Catalysed by enoyl-[acyl-carrier protein] reductase I: BSY239_1760.
9) Hexanoyl-[acp] + Malonyl-[acyl-carrier protein] <=> 3-Oxooctanoyl-[acp]. Hexanoyl-[acp] + Malonyl-[acyl-carrier protein] <=> 3-Oxooctanoyl-[acp] + CO2 + Acyl-carrier protein (R04957, EC 2.3.1.179, 2.3.1.41). Catalysed by 3-oxoacyl-[acyl-carrier-protein] synthase I: BSY239_3779; 3-oxoacyl-[acyl-carrier-protein] synthase II: fabF, BSY239_3790.
10) 3-Oxooctanoyl-[acp] <=> (3R)-3-Hydroxyoctanoyl-[acyl-carrier protein]. (3R)-3-Hydroxyoctanoyl-[acyl-carrier protein] + NADP+ <=> 3-Oxooctanoyl-[acp] + NADPH + H+ (R04536, EC 1.1.1.100). Catalysed by 3-oxoacyl-[acyl-carrier protein] reductase: fabG, BSY239_2631, BSY239_2786, BSY239_3361, BSY239_3776, BSY239_546.
11) (3R)-3-Hydroxyoctanoyl-[acyl-carrier protein] <=> trans-Oct-2-enoyl-[acp]. (3R)-3-Hydroxyoctanoyl-[acyl-carrier protein] <=> trans-Oct-2-enoyl-[acp] + H2O (R04537, EC 4.2.1.59). Catalysed by 3-hydroxyacyl-[acyl-carrier-protein] dehydratase: fabZ, BSY239_3786.
12) trans-Oct-2-enoyl-[acp] <=> Octanoyl-[acp]. Octanoyl-[acp] + NAD+ <=> trans-Oct-2-enoyl-[acp] + NADH + H+ (R04958, EC 1.3.1.9). Catalysed by enoyl-[acyl-carrier protein] reductase I: BSY239_1760. Alternatively: Octanoyl-[acp] + NADP+ <=> trans-Oct-2-enoyl-[acp] + NADPH + H+ (R04959, EC 1.3.1.10). Catalysed by enoyl-[acyl-carrier protein] reductase I: BSY239_1760.
13) Octanoyl-[acp] + Malonyl-[acyl-carrier protein] <=> 3-Oxodecanoyl-[acp]. Octanoyl-[acp] + Malonyl-[acyl-carrier protein] <=> 3-Oxodecanoyl-[acp] + CO2 + Acyl-carrier protein (R04960, EC 2.3.1.179, 2.3.1.41). Catalysed by 3-oxoacyl-[acyl-carrier-protein] synthase I: BSY239_3779; 3-oxoacyl-[acyl-carrier-protein] synthase II: fabF, BSY239_3790.
14) 3-Oxodecanoyl-[acp] <=> (3R)-3-Hydroxydecanoyl-[acyl-carrier protein]. (3R)-3-Hydroxydecanoyl-[acyl-carrier protein] + NADP+ <=> 3-Oxodecanoyl-[acp] + NADPH (R04534, EC 1.1.1.100). Catalysed by 3-oxoacyl-[acyl-carrier protein] reductase: fabG, BSY239_2631, BSY239_2786, BSY239_3361, BSY239_3776, BSY239_546.
15) (3R)-3-Hydroxydecanoyl-[acyl-carrier protein] <=> trans-Dec-2-enoyl-[acp]. (3R)-3-Hydroxydecanoyl-[acyl-carrier protein] <=> trans-Dec-2-enoyl-[acp] + H2O (R04535, EC 4.2.1.59). Catalysed by 3-hydroxyacyl-[acyl-carrier-protein] dehydratase: fabZ, BSY239_3786.
16) trans-Dec-2-enoyl-[acp] <=> Decanoyl-[acp]. Decanoyl-[acp] + NAD+ <=> trans-Dec-2-enoyl-[acp] + NADH + H+ (R04961, EC 1.3.1.9). Catalysed by enoyl-[acyl-carrier protein] reductase I: BSY239_1760. Alternatively: Decanoyl-[acp] + NADP+ <=> trans-Dec-2-enoyl-[acp] + NADPH + H+ (R04962, EC 1.3.1.10). Catalysed by enoyl-[acyl-carrier protein] reductase I: BSY239_1760.
17) Decanoyl-[acp] + Malonyl-[acyl-carrier protein] <=> 3-Oxododecanoyl-[acp]. Decanoyl-[acp] + Malonyl-[acyl-carrier protein] <=> 3-Oxododecanoyl-[acp] + CO2 + Acyl-carrier protein (R04963, EC 2.3.1.179, 2.3.1.41). Catalysed by 3-oxoacyl-[acyl-carrier-protein] synthase I: BSY239_3779; 3-oxoacyl-[acyl-carrier-protein] synthase II: fabF, BSY239_3790.
18) 3-Oxododecanoyl-[acp] <=> (3R)-3-Hydroxydodecanoyl-[acyl-carrier protein]. (3R)-3-Hydroxydodecanoyl-[acyl-carrier protein] + NADP+ <=> 3-Oxododecanoyl-[acp] + NADPH + H+ (R04964, EC 1.1.1.100). Catalysed by 3-oxoacyl-[acyl-carrier protein] reductase: fabG, BSY239_2631, BSY239_2786, BSY239_3361, BSY239_3776, BSY239_546.
19) (3R)-3-Hydroxydodecanoyl-[acyl-carrier protein] <=> trans-Dodec-2-enoyl-[acp]. (3R)-3-Hydroxydodecanoyl-[acyl-carrier protein] <=> trans-Dodec-2-enoyl-[acp] + H2O (R04965, EC 4.2.1.59). Catalysed by 3-hydroxyacyl-[acyl-carrier-protein] dehydratase: fabZ, BSY239_3786.
20) trans-Dodec-2-enoyl-[acp] <=> Dodecanoyl-[acyl-carrier protein]. Dodecanoyl-[acyl-carrier protein] + NAD+ <=> trans-Dodec-2-enoyl-[acp] + NADH + H+ (R04724, EC 1.3.1.9). Catalysed by enoyl-[acyl-carrier protein] reductase I: BSY239_1760. Alternatively: Dodecanoyl-[acyl-carrier protein] + NADP+ <=> trans-Dodec-2-enoyl-[acp] + NADPH + H+ (R04725, EC 1.3.1.10). Catalysed by enoyl-[acyl-carrier protein] reductase I: BSY239_1760.
21) Dodecanoyl-[acyl-carrier protein] + Malonyl-[acyl-carrier protein] <=> 3-Oxotetradecanoyl-[acp]. Dodecanoyl-[acyl-carrier protein] + Malonyl-[acyl-carrier protein] <=> 3-Oxotetradecanoyl-[acp] + CO2 + Acyl-carrier protein (R04726, EC 2.3.1.179, 2.3.1.41). Catalysed by 3-oxoacyl-[acyl-carrier-protein] synthase I: BSY239_3779; 3-oxoacyl-[acyl-carrier-protein] synthase II: fabF, BSY239_3790.
22) 3-Oxotetradecanoyl-[acp] <=> (3R)-3-Hydroxytetradecanoyl-[acyl-carrier protein]. (3R)-3-Hydroxytetradecanoyl-[acyl-carrier protein] + NADP+ <=> 3-Oxotetradecanoyl-[acp] + NADPH + H+ (R04566, EC 1.1.1.100). Catalysed by 3-oxoacyl-[acyl-carrier protein] reductase: fabG, BSY239_2631, BSY239_2786, BSY239_3361, BSY239_3776, BSY239_546.
23) (3R)-3-Hydroxytetradecanoyl-[acyl-carrier protein] <=> trans-Tetradec-2-enoyl-[acp]. (3R)-3-Hydroxytetradecanoyl-[acyl-carrier protein] <=> trans-Tetradec-2-enoyl-[acp] + H2O (R04568, EC 4.2.1.59). Catalysed by 3-hydroxyacyl-[acyl-carrier-protein] dehydratase: fabZ, BSY239_3786.
24) trans-Tetradec-2-enoyl-[acp] <=> Tetradecanoyl-[acp]. Tetradecanoyl-[acp] + NAD+ <=> trans-Tetradec-2-enoyl-[acp] + NADH + H+ (R04966, EC 1.3.1.9). Catalysed by enoyl-[acyl-carrier protein] reductase I: BSY239_1760. Alternatively: Tetradecanoyl-[acp] + NADP+ <=> trans-Tetradec-2-enoyl-[acp] + NADPH + H+ (R04967, EC 1.3.1.10). Catalysed by enoyl-[acyl-carrier protein] reductase I: BSY239_1760.
25) Tetradecanoyl-[acp] + Malonyl-[acyl-carrier protein] <=> 3-Oxohexadecanoyl-[acp]. Tetradecanoyl-[acp] + Malonyl-[acyl-carrier protein] <=> 3-Oxohexadecanoyl-[acp] + CO2 + Acyl-carrier protein (R04968, EC 2.3.1.179, 2.3.1.41). Catalysed by 3-oxoacyl-[acyl-carrier-protein] synthase I: BSY239_3779; 3-oxoacyl-[acyl-carrier-protein] synthase II: fabF, BSY239_3790.
26) 3-Oxohexadecanoyl-[acp] <=> (3R)-3-Hydroxypalmitoyl-[acyl-carrier protein]. (3R)-3-Hydroxypalmitoyl-[acyl-carrier protein] + NADP+ <=> 3-Oxohexadecanoyl-[acp] + NADPH + H+ (R04543, EC 1.1.1.100). Catalysed by 3-oxoacyl-[acyl-carrier protein] reductase: fabG, BSY239_2631, BSY239_2786, BSY239_3361, BSY239_3776, BSY239_546.
27) (3R)-3-Hydroxypalmitoyl-[acyl-carrier protein] <=> trans-Hexadec-2-enoyl-[acp]. (3R)-3-Hydroxypalmitoyl-[acyl-carrier protein] <=> trans-Hexadec-2-enoyl-[acp] + H2O (R04544, EC 4.2.1.59). Catalysed by 3-hydroxyacyl-[acyl-carrier-protein] dehydratase: fabZ, BSY239_3786.
28) trans-Hexadec-2-enoyl-[acp] <=> Hexadecanoyl-[acp]. Hexadecanoyl-[acp] + NAD+ <=> trans-Hexadec-2-enoyl-[acp] + NADH + H+ (R04969, EC 1.3.1.9). Catalysed by enoyl-[acyl-carrier protein] reductase I: BSY239_1760. Alternatively: Hexadecanoyl-[acp] + NADP+ <=> trans-Hexadec-2-enoyl-[acp] + NADPH + H+ (R04970, EC 1.3.1.10). Catalysed by enoyl-[acyl-carrier protein] reductase I: BSY239_1760.

beta-Oxidation (module M00087, complete in this genome):
1) Palmitoyl-CoA <=> trans-Hexadec-2-enoyl-CoA. Palmitoyl-CoA + FAD <=> trans-Hexadec-2-enoyl-CoA + FADH2 (R01279, EC 1.3.8.7, 1.3.8.8). Catalysed by acyl-CoA dehydrogenase: BSY239_1833, BSY239_229, BSY239_2708, BSY239_2720, BSY239_2732, BSY239_2740, BSY239_2791, BSY239_2800, BSY239_2819, BSY239_2833, BSY239_2834, BSY239_2840, BSY239_343, BSY239_3619; long-chain-acyl-CoA dehydrogenase: BSY239_1881, BSY239_2828.
2) trans-Hexadec-2-enoyl-CoA <=> (S)-3-Hydroxyhexadecanoyl-CoA. (S)-3-Hydroxyhexadecanoyl-CoA <=> trans-Hexadec-2-enoyl-CoA + H2O (R04738, EC 4.2.1.17). Catalysed by enoyl-CoA hydratase: BSY239_3515; 3-hydroxyacyl-CoA dehydrogenase / enoyl-CoA hydratase / 3-hydroxybutyryl-CoA epimerase: BSY239_1883, BSY239_2830.
3) (S)-3-Hydroxyhexadecanoyl-CoA <=> 3-Oxopalmitoyl-CoA. (S)-3-Hydroxyhexadecanoyl-CoA + NAD+ <=> 3-Oxopalmitoyl-CoA + NADH + H+ (R04737, EC 1.1.1.35). Catalysed by 3-hydroxyacyl-CoA dehydrogenase / enoyl-CoA hydratase / 3-hydroxybutyryl-CoA epimerase: BSY239_1883, BSY239_2830; 3-hydroxyacyl-CoA dehydrogenase: BSY239_1676, BSY239_312.
4) 3-Oxopalmitoyl-CoA <=> Tetradecanoyl-CoA + Acetyl-CoA. Tetradecanoyl-CoA + Acetyl-CoA <=> CoA + 3-Oxopalmitoyl-CoA (R03991, EC 2.3.1.16). Catalysed by acetyl-CoA acyltransferase: BSY239_2778, BSY239_314.
5) Tetradecanoyl-CoA <=> trans-Tetradec-2-enoyl-CoA. Tetradecanoyl-CoA + FAD <=> trans-Tetradec-2-enoyl-CoA + FADH2 (R03990, EC 1.3.8.7, 1.3.8.8). Catalysed by acyl-CoA dehydrogenase: BSY239_1833, BSY239_229, BSY239_2708, BSY239_2720, BSY239_2732, BSY239_2740, BSY239_2791, BSY239_2800, BSY239_2819, BSY239_2833, BSY239_2834, BSY239_2840, BSY239_343, BSY239_3619; long-chain-acyl-CoA dehydrogenase: BSY239_1881, BSY239_2828.
6) trans-Tetradec-2-enoyl-CoA <=> (S)-3-Hydroxytetradecanoyl-CoA. (S)-3-Hydroxytetradecanoyl-CoA <=> trans-Tetradec-2-enoyl-CoA + H2O (R04740, EC 4.2.1.17). Catalysed by enoyl-CoA hydratase: BSY239_3515; 3-hydroxyacyl-CoA dehydrogenase / enoyl-CoA hydratase / 3-hydroxybutyryl-CoA epimerase: BSY239_1883, BSY239_2830.
7) (S)-3-Hydroxytetradecanoyl-CoA <=> 3-Oxotetradecanoyl-CoA. (S)-3-Hydroxytetradecanoyl-CoA + NAD+ <=> 3-Oxotetradecanoyl-CoA + NADH (R04739, EC 1.1.1.35). Catalysed by 3-hydroxyacyl-CoA dehydrogenase / enoyl-CoA hydratase / 3-hydroxybutyryl-CoA epimerase: BSY239_1883, BSY239_2830; 3-hydroxyacyl-CoA dehydrogenase: BSY239_1676, BSY239_312.
8) 3-Oxotetradecanoyl-CoA <=> Lauroyl-CoA + Acetyl-CoA. Lauroyl-CoA + Acetyl-CoA <=> CoA + 3-Oxotetradecanoyl-CoA (R03858, EC 2.3.1.16). Catalysed by acetyl-CoA acyltransferase: BSY239_2778, BSY239_314.
9) Lauroyl-CoA <=> 2-trans-Dodecenoyl-CoA. Lauroyl-CoA + FAD <=> 2-trans-Dodecenoyl-CoA + FADH2 (R03857, EC 1.3.8.7, 1.3.8.8). Catalysed by acyl-CoA dehydrogenase: BSY239_1833, BSY239_229, BSY239_2708, BSY239_2720, BSY239_2732, BSY239_2740, BSY239_2791, BSY239_2800, BSY239_2819, BSY239_2833, BSY239_2834, BSY239_2840, BSY239_343, BSY239_3619; long-chain-acyl-CoA dehydrogenase: BSY239_1881, BSY239_2828.
10) 2-trans-Dodecenoyl-CoA <=> (S)-3-Hydroxydodecanoyl-CoA. (S)-3-Hydroxydodecanoyl-CoA <=> 2-trans-Dodecenoyl-CoA + H2O (R04170, EC 4.2.1.17). Catalysed by enoyl-CoA hydratase: BSY239_3515; 3-hydroxyacyl-CoA dehydrogenase / enoyl-CoA hydratase / 3-hydroxybutyryl-CoA epimerase: BSY239_1883, BSY239_2830.
11) (S)-3-Hydroxydodecanoyl-CoA <=> 3-Oxododecanoyl-CoA. (S)-3-Hydroxydodecanoyl-CoA + NAD+ <=> 3-Oxododecanoyl-CoA + NADH + H+ (R04741, EC 1.1.1.35). Catalysed by 3-hydroxyacyl-CoA dehydrogenase / enoyl-CoA hydratase / 3-hydroxybutyryl-CoA epimerase: BSY239_1883, BSY239_2830; 3-hydroxyacyl-CoA dehydrogenase: BSY239_1676, BSY239_312.
12) 3-Oxododecanoyl-CoA <=> Decanoyl-CoA + Acetyl-CoA. Decanoyl-CoA + Acetyl-CoA <=> CoA + 3-Oxododecanoyl-CoA (R04742, EC 2.3.1.16). Catalysed by acetyl-CoA acyltransferase: BSY239_2778, BSY239_314.
13) Decanoyl-CoA <=> trans-Dec-2-enoyl-CoA. Decanoyl-CoA + FAD <=> trans-Dec-2-enoyl-CoA + FADH2 (R04754, EC 1.3.8.7, 1.3.8.8). Catalysed by acyl-CoA dehydrogenase: BSY239_1833, BSY239_229, BSY239_2708, BSY239_2720, BSY239_2732, BSY239_2740, BSY239_2791, BSY239_2800, BSY239_2819, BSY239_2833, BSY239_2834, BSY239_2840, BSY239_343, BSY239_3619; long-chain-acyl-CoA dehydrogenase: BSY239_1881, BSY239_2828.
14) trans-Dec-2-enoyl-CoA <=> (S)-Hydroxydecanoyl-CoA. (S)-Hydroxydecanoyl-CoA <=> trans-Dec-2-enoyl-CoA + H2O (R04744, EC 4.2.1.17). Catalysed by enoyl-CoA hydratase: BSY239_3515; 3-hydroxyacyl-CoA dehydrogenase / enoyl-CoA hydratase / 3-hydroxybutyryl-CoA epimerase: BSY239_1883, BSY239_2830.
15) (S)-Hydroxydecanoyl-CoA <=> 3-Oxodecanoyl-CoA. (S)-Hydroxydecanoyl-CoA + NAD+ <=> 3-Oxodecanoyl-CoA + NADH + H+ (R04743, EC 1.1.1.35). Catalysed by 3-hydroxyacyl-CoA dehydrogenase: BSY239_1676, BSY239_312.
16) 3-Oxodecanoyl-CoA <=> Octanoyl-CoA + Acetyl-CoA. Octanoyl-CoA + Acetyl-CoA <=> CoA + 3-Oxodecanoyl-CoA (R03778, EC 2.3.1.16). Catalysed by acetyl-CoA acyltransferase: BSY239_2778, BSY239_314.
17) Octanoyl-CoA <=> trans-Oct-2-enoyl-CoA. Octanoyl-CoA + FAD <=> trans-Oct-2-enoyl-CoA + FADH2 (R03777, EC 1.3.8.7, 1.3.8.8). Catalysed by acyl-CoA dehydrogenase: BSY239_1833, BSY239_229, BSY239_2708, BSY239_2720, BSY239_2732, BSY239_2740, BSY239_2791, BSY239_2800, BSY239_2819, BSY239_2833, BSY239_2834, BSY239_2840, BSY239_343, BSY239_3619; long-chain-acyl-CoA dehydrogenase: BSY239_1881, BSY239_2828.
18) trans-Oct-2-enoyl-CoA <=> (S)-3-Hydroxyoctanoyl-CoA. (S)-3-Hydroxyoctanoyl-CoA <=> trans-Oct-2-enoyl-CoA + H2O (R04746, EC 4.2.1.17). Catalysed by enoyl-CoA hydratase: BSY239_3515; 3-hydroxyacyl-CoA dehydrogenase / enoyl-CoA hydratase / 3-hydroxybutyryl-CoA epimerase: BSY239_1883, BSY239_2830.
19) (S)-3-Hydroxyoctanoyl-CoA <=> 3-Oxooctanoyl-CoA. (S)-3-Hydroxyoctanoyl-CoA + NAD+ <=> 3-Oxooctanoyl-CoA + NADH + H+ (R04745, EC 1.1.1.35). Catalysed by 3-hydroxyacyl-CoA dehydrogenase / enoyl-CoA hydratase / 3-hydroxybutyryl-CoA epimerase: BSY239_1883, BSY239_2830; 3-hydroxyacyl-CoA dehydrogenase: BSY239_1676, BSY239_312.
20) 3-Oxooctanoyl-CoA <=> Hexanoyl-CoA + Acetyl-CoA. Hexanoyl-CoA + Acetyl-CoA <=> CoA + 3-Oxooctanoyl-CoA (R04747, EC 2.3.1.16). Catalysed by acetyl-CoA acyltransferase: BSY239_2778, BSY239_314.
21) Hexanoyl-CoA <=> trans-Hex-2-enoyl-CoA. Hexanoyl-CoA + FAD <=> trans-Hex-2-enoyl-CoA + FADH2 (R04751, EC 1.3.8.1, 1.3.8.7, 1.3.8.8). Catalysed by butyryl-CoA dehydrogenase: BSY239_3630; acyl-CoA dehydrogenase: BSY239_1833, BSY239_229, BSY239_2708, BSY239_2720, BSY239_2732, BSY239_2740, BSY239_2791, BSY239_2800, BSY239_2819, BSY239_2833, BSY239_2834, BSY239_2840, BSY239_343, BSY239_3619; long-chain-acyl-CoA dehydrogenase: BSY239_1881, BSY239_2828.
22) trans-Hex-2-enoyl-CoA <=> (S)-Hydroxyhexanoyl-CoA. (S)-Hydroxyhexanoyl-CoA <=> trans-Hex-2-enoyl-CoA + H2O (R04749, EC 4.2.1.17). Catalysed by enoyl-CoA hydratase: BSY239_3515; 3-hydroxyacyl-CoA dehydrogenase / enoyl-CoA hydratase / 3-hydroxybutyryl-CoA epimerase: BSY239_1883, BSY239_2830.
23) (S)-Hydroxyhexanoyl-CoA <=> 3-Oxohexanoyl-CoA. (S)-Hydroxyhexanoyl-CoA + NAD+ <=> 3-Oxohexanoyl-CoA + NADH + H+ (R04748, EC 1.1.1.35). Catalysed by 3-hydroxyacyl-CoA dehydrogenase / enoyl-CoA hydratase / 3-hydroxybutyryl-CoA epimerase: BSY239_1883, BSY239_2830; 3-hydroxyacyl-CoA dehydrogenase: BSY239_1676, BSY239_312.
24) 3-Oxohexanoyl-CoA <=> Butanoyl-CoA + Acetyl-CoA. Acetyl-CoA + Butanoyl-CoA <=> CoA + 3-Oxohexanoyl-CoA (R01177, EC 2.3.1.16, 2.3.1.9). Catalysed by acetyl-CoA C-acetyltransferase: BSY239_1486, BSY239_1677, BSY239_1882, BSY239_2240, BSY239_2377, BSY239_2829, BSY239_3631; acetyl-CoA acyltransferase: BSY239_2778, BSY239_314.
25) Butanoyl-CoA <=> Crotonoyl-CoA. Butanoyl-CoA + FAD <=> FADH2 + Crotonoyl-CoA (R01175, EC 1.3.8.1, 1.3.8.7). Catalysed by butyryl-CoA dehydrogenase: BSY239_3630; acyl-CoA dehydrogenase: BSY239_1833, BSY239_229, BSY239_2708, BSY239_2720, BSY239_2732, BSY239_2740, BSY239_2791, BSY239_2800, BSY239_2819, BSY239_2833, BSY239_2834, BSY239_2840, BSY239_343, BSY239_3619.
26) Crotonoyl-CoA <=> (S)-3-Hydroxybutanoyl-CoA. (S)-3-Hydroxybutanoyl-CoA <=> Crotonoyl-CoA + H2O (R03026, EC 4.2.1.150, 4.2.1.17). Catalysed by enoyl-CoA hydratase: BSY239_3515; short-chain-enoyl-CoA hydratase: BSY239_1191; 3-hydroxyacyl-CoA dehydrogenase / enoyl-CoA hydratase / 3-hydroxybutyryl-CoA epimerase: BSY239_1883, BSY239_2830.
27) (S)-3-Hydroxybutanoyl-CoA <=> Acetoacetyl-CoA. (S)-3-Hydroxybutanoyl-CoA + NAD+ <=> Acetoacetyl-CoA + NADH + H+ (R01975, EC 1.1.1.35). Catalysed by 3-hydroxyacyl-CoA dehydrogenase / enoyl-CoA hydratase / 3-hydroxybutyryl-CoA epimerase: BSY239_1883, BSY239_2830; 3-hydroxyacyl-CoA dehydrogenase: BSY239_1676, BSY239_312.
28) Acetoacetyl-CoA <=> Acetyl-CoA. 2 Acetyl-CoA <=> CoA + Acetoacetyl-CoA (R00238, EC 2.3.1.16, 2.3.1.9). Catalysed by acetyl-CoA C-acetyltransferase: BSY239_1486, BSY239_1677, BSY239_1882, BSY239_2240, BSY239_2377, BSY239_2829, BSY239_3631; acetyl-CoA acyltransferase: BSY239_2778, BSY239_314.

Reductive pentose phosphate cycle (Calvin cycle) (module M00165, complete in this genome):
1) CO2 + D-Ribulose 1,5-bisphosphate <=> 3-Phospho-D-glycerate. D-Ribulose 1,5-bisphosphate + CO2 + H2O <=> 2 3-Phospho-D-glycerate (R00024, EC 4.1.1.39). Catalysed by ribulose-bisphosphate carboxylase large chain: BSY239_776; ribulose-bisphosphate carboxylase small chain: cbxSC (BSY239_777).
2) 3-Phospho-D-glycerate <=> 3-Phospho-D-glyceroyl phosphate. ATP + 3-Phospho-D-glycerate <=> ADP + 3-Phospho-D-glyceroyl phosphate (R01512, EC 2.7.2.3). Catalysed by phosphoglycerate kinase: BSY239_3907.
3) 3-Phospho-D-glyceroyl phosphate <=> D-Glyceraldehyde 3-phosphate. D-Glyceraldehyde 3-phosphate + Orthophosphate + NAD+ <=> 3-Phospho-D-glyceroyl phosphate + NADH + H+ (R01061, EC 1.2.1.12). Catalysed by glyceraldehyde 3-phosphate dehydrogenase (phosphorylating): gap (BSY239_4164).
4) D-Glyceraldehyde 3-phosphate <=> Glycerone phosphate (R01015, EC 5.3.1.1). Catalysed by triosephosphate isomerase (TIM): tpiA (BSY239_2286).
5) D-Glyceraldehyde 3-phosphate + Glycerone phosphate <=> D-Fructose 1,6-bisphosphate. D-Fructose 1,6-bisphosphate <=> Glycerone phosphate + D-Glyceraldehyde 3-phosphate (R01068, EC 4.1.2.13). Catalysed by fructose-bisphosphate aldolase, class II: fba (BSY239_134), fba (BSY239_826).
6) D-Fructose 1,6-bisphosphate <=> D-Fructose 6-phosphate. D-Fructose 1,6-bisphosphate + H2O <=> D-Fructose 6-phosphate + Orthophosphate (R00762, EC 3.1.3.11). Catalysed by fructose-1,6-bisphosphatase I / sedoheptulose-1,7-bisphosphatase: BSY239_822; fructose-1,6-bisphosphatase I: BSY239_857.
7) D-Fructose 6-phosphate + D-Glyceraldehyde 3-phosphate <=> D-Erythrose 4-phosphate + D-Xylulose 5-phosphate (R01067, EC 2.2.1.1). Catalysed by transketolase: BSY239_3381, BSY239_3382, tkt (BSY239_4163), tkt (BSY239_824).
8) D-Erythrose 4-phosphate + Glycerone phosphate <=> Sedoheptulose 1,7-bisphosphate. Sedoheptulose 1,7-bisphosphate <=> Glycerone phosphate + D-Erythrose 4-phosphate (R01829, EC 4.1.2.13). Catalysed by fructose-bisphosphate aldolase, class II: fba.
9) From the product of step 7: D-Erythrose 4-phosphate + D-Fructose 6-phosphate <=> Sedoheptulose 7-phosphate + D-Glyceraldehyde 3-phosphate. Sedoheptulose 7-phosphate + D-Glyceraldehyde 3-phosphate <=> D-Erythrose 4-phosphate + D-Fructose 6-phosphate (R08575, EC 2.2.1.2). Catalysed by transaldolase: tal (BSY239_3127).
10) From the product of step 8: Sedoheptulose 1,7-bisphosphate <=> Sedoheptulose 7-phosphate. Sedoheptulose 1,7-bisphosphate + H2O <=> Sedoheptulose 7-phosphate + Orthophosphate (R01845, EC 3.1.3.11, 3.1.3.37). Catalysed by fructose-1,6-bisphosphatase I / sedoheptulose-1,7-bisphosphatase: BSY239_822.
11) Sedoheptulose 7-phosphate + D-Glyceraldehyde 3-phosphate <=> D-Ribose 5-phosphate + D-Xylulose 5-phosphate (R01641, EC 2.2.1.1). Catalysed by transketolase: BSY239_3381, BSY239_3382, tkt.
12) D-Ribose 5-phosphate <=> D-Ribulose 5-phosphate (R01056, EC 5.3.1.6). Catalysed by ribose 5-phosphate isomerase A: rpiA (BSY239_1555).
13) From the product of step 11: D-Xylulose 5-phosphate <=> D-Ribulose 5-phosphate. D-Ribulose 5-phosphate <=> D-Xylulose 5-phosphate (R01529, EC 5.1.3.1). Catalysed by ribulose-phosphate 3-epimerase: rpe (BSY239_3720).
14) D-Ribulose 5-phosphate <=> D-Ribulose 1,5-bisphosphate. ATP + D-Ribulose 5-phosphate <=> ADP + D-Ribulose 1,5-bisphosphate (R01523, EC 2.7.1.19). Catalysed by phosphoribulokinase: cfxP (BSY239_823).

Tetrahydrofolate biosynthesis, GTP => THF (module M00126, complete in this genome):
1) GTP <=> Formamidopyrimidine nucleoside triphosphate. GTP + H2O <=> Formamidopyrimidine nucleoside triphosphate (R00428, EC 3.5.4.16). Catalysed by GTP cyclohydrolase IA: BSY239_602.
2) Formamidopyrimidine nucleoside triphosphate <=> 2,5-Diaminopyrimidine nucleoside triphosphate. Formamidopyrimidine nucleoside triphosphate + H2O <=> 2,5-Diaminopyrimidine nucleoside triphosphate + Formate (R05046, EC 3.5.4.16). Catalysed by GTP cyclohydrolase IA: BSY239_602.
3) 2,5-Diaminopyrimidine nucleoside triphosphate <=> 2,5-Diamino-6-(5'-triphosphoryl-3',4'-trihydroxy-2'-oxopentyl)-amino-4-oxopyrimidine (R05048, EC 3.5.4.16). Catalysed by GTP cyclohydrolase IA: BSY239_602.
4) 2,5-Diamino-6-(5'-triphosphoryl-3',4'-trihydroxy-2'-oxopentyl)-amino-4-oxopyrimidine <=> 7,8-Dihydroneopterin 3'-triphosphate. 7,8-Dihydroneopterin 3'-triphosphate + H2O <=> 2,5-Diamino-6-(5'-triphosphoryl-3',4'-trihydroxy-2'-oxopentyl)-amino-4-oxopyrimidine (R04639, EC 3.5.4.16). Catalysed by GTP cyclohydrolase IA: BSY239_602.
5) 7,8-Dihydroneopterin 3'-triphosphate <=> Dihydroneopterin phosphate. 7,8-Dihydroneopterin 3'-triphosphate + H2O <=> Dihydroneopterin phosphate + Diphosphate (R04638, EC 3.6.1.67). Catalysed by dihydroneopterin triphosphate diphosphatase: BSY239_597.
6) Dihydroneopterin phosphate <=> 7,8-Dihydroneopterin. Reaction R04621.
* Alternative to steps 5-6: 7,8-Dihydroneopterin 3'-triphosphate <=> 7,8-Dihydroneopterin. 7,8-Dihydroneopterin 3'-triphosphate + 3 H2O <=> 7,8-Dihydroneopterin + 3 Orthophosphate (R04620, EC 3.1.3.1). Catalysed by alkaline phosphatase D: BSY239_1491.
7) 7,8-Dihydroneopterin <=> 6-(Hydroxymethyl)-7,8-dihydropterin. 7,8-Dihydroneopterin <=> Glycolaldehyde + 6-(Hydroxymethyl)-7,8-dihydropterin (R03504, EC 4.1.2.25). Catalysed by 7,8-dihydroneopterin aldolase/epimerase/oxygenase: BSY239_3456.
8) 6-(Hydroxymethyl)-7,8-dihydropterin <=> 6-Hydroxymethyl-7,8-dihydropterin diphosphate. ATP + 6-(Hydroxymethyl)-7,8-dihydropterin <=> AMP + 6-Hydroxymethyl-7,8-dihydropterin diphosphate (R03503, EC 2.7.6.3). Catalysed by 2-amino-4-hydroxy-6-hydroxymethyldihydropteridine diphosphokinase: folK (BSY239_2424).
9) From the product of step 7: 6-(Hydroxymethyl)-7,8-dihydropterin <=> Dihydropteroate. 6-(Hydroxymethyl)-7,8-dihydropterin + 4-Aminobenzoate <=> Dihydropteroate + H2O (R03066, EC 2.5.1.15). Catalysed by dihydropteroate synthase: folP (BSY239_1561).
10) From the product of step 8: 6-Hydroxymethyl-7,8-dihydropterin diphosphate <=> Dihydropteroate. 6-Hydroxymethyl-7,8-dihydropterin diphosphate + 4-Aminobenzoate <=> Diphosphate + Dihydropteroate (R03067, EC 2.5.1.15). Catalysed by dihydropteroate synthase: folP.
11) Dihydropteroate <=> Dihydrofolate. ATP + Dihydropteroate + L-Glutamate <=> ADP + Orthophosphate + Dihydrofolate (R02237, EC 6.3.2.12, 6.3.2.17). Catalysed by dihydrofolate synthase / folylpolyglutamate synthase: folC (BSY239_2611).
12) Dihydrofolate <=> Tetrahydrofolate. Tetrahydrofolate + NAD+ <=> Dihydrofolate + NADH + H+ (R00936, EC 1.5.1.3). Catalysed by dihydrofolate reductase: BSY239_1139. Alternatively: Tetrahydrofolate + NADP+ <=> Dihydrofolate + NADPH + H+ (R00939, EC 1.5.1.3). Catalysed by dihydrofolate reductase: BSY239_1139.

De novo purine biosynthesis, PRPP + glutamine => IMP (module M00048, complete in this genome):
1) 5-Phospho-alpha-D-ribose 1-diphosphate + L-Glutamine <=> 5-Phosphoribosylamine. 5-Phosphoribosylamine + Diphosphate + L-Glutamate <=> L-Glutamine + 5-Phospho-alpha-D-ribose 1-diphosphate + H2O (R01072, EC 2.4.2.14). Catalysed by amidophosphoribosyltransferase: purF (BSY239_2608).
2) 5-Phosphoribosylamine <=> 5'-Phosphoribosylglycinamide. ATP + 5-Phosphoribosylamine + Glycine <=> ADP + Orthophosphate + 5'-Phosphoribosylglycinamide (R04144, EC 6.3.4.13). Catalysed by phosphoribosylamine---glycine ligase: purD (BSY239_1805).
3) 5'-Phosphoribosylglycinamide <=> 5'-Phosphoribosyl-N-formylglycinamide. 10-Formyltetrahydrofolate + 5'-Phosphoribosylglycinamide <=> Tetrahydrofolate + 5'-Phosphoribosyl-N-formylglycinamide (R04325, EC 2.1.2.2). Catalysed by phosphoribosylglycinamide formyltransferase 1: purN (BSY239_559). Alternatively: Formate + ATP + 5'-Phosphoribosylglycinamide <=> ADP + Orthophosphate + 5'-Phosphoribosyl-N-formylglycinamide (R06974, EC 6.3.1.21). Catalysed by phosphoribosylglycinamide formyltransferase 2: purT (BSY239_263).
4) 5'-Phosphoribosyl-N-formylglycinamide <=> 2-(Formamido)-N1-(5'-phosphoribosyl)acetamidine. ATP + 5'-Phosphoribosyl-N-formylglycinamide + L-Glutamine + H2O <=> ADP + Orthophosphate + 2-(Formamido)-N1-(5'-phosphoribosyl)acetamidine + L-Glutamate (R04463, EC 6.3.5.3). Catalysed by phosphoribosylformylglycinamidine synthase: purL (BSY239_1654).
5) 2-(Formamido)-N1-(5'-phosphoribosyl)acetamidine <=> Aminoimidazole ribotide. ATP + 2-(Formamido)-N1-(5'-phosphoribosyl)acetamidine <=> ADP + Orthophosphate + Aminoimidazole ribotide (R04208, EC 6.3.3.1). Catalysed by phosphoribosylformylglycinamidine cyclo-ligase: purM (BSY239_2430).
6) Aminoimidazole ribotide <=> 5-Carboxyamino-1-(5-phospho-D-ribosyl)imidazole. ATP + Aminoimidazole ribotide + HCO3- <=> ADP + Orthophosphate + 5-Carboxyamino-1-(5-phospho-D-ribosyl)imidazole (R07404, EC 6.3.4.18). Catalysed by 5-(carboxyamino)imidazole ribonucleotide synthase: purK (BSY239_127).
7) 5-Carboxyamino-1-(5-phospho-D-ribosyl)imidazole <=> 1-(5-Phospho-D-ribosyl)-5-amino-4-imidazolecarboxylate (R07405, EC 5.4.99.18). Catalysed by 5-(carboxyamino)imidazole ribonucleotide mutase: purE (BSY239_128).
8) 1-(5-Phospho-D-ribosyl)-5-amino-4-imidazolecarboxylate <=> 1-(5'-Phosphoribosyl)-5-amino-4-(N-succinocarboxamide)-imidazole. ATP + 1-(5-Phospho-D-ribosyl)-5-amino-4-imidazolecarboxylate + L-Aspartate <=> ADP + Orthophosphate + 1-(5'-Phosphoribosyl)-5-amino-4-(N-succinocarboxamide)-imidazole (R04591, EC 6.3.2.6). Catalysed by phosphoribosylaminoimidazole-succinocarboxamide synthase: purC (BSY239_130).
9) 1-(5'-Phosphoribosyl)-5-amino-4-(N-succinocarboxamide)-imidazole <=> 1-(5'-Phosphoribosyl)-5-amino-4-imidazolecarboxamide. 1-(5'-Phosphoribosyl)-5-amino-4-(N-succinocarboxamide)-imidazole <=> Fumarate + 1-(5'-Phosphoribosyl)-5-amino-4-imidazolecarboxamide (R04559, EC 4.3.2.2). Catalysed by adenylosuccinate lyase: purB (BSY239_4195).
